One subsystem of EMBL GEMs Algibacter alginicilyticus HZ22, a genome-scale metabolic model of Algibacter alginicilyticus HZ22: 5 reactions and 2 genes.
The model file names no subsystems; reactions are grouped by the subsystem or pathway that their identifiers have in BiGG, VMH, KEGG or MetaCyc, so a group may be only a fragment of its pathway.

1. 3-hydroxyacyl-CoA dehydratase (3-hydroxyisobutyryl-CoA) (mitochondria), EC 4.2.1.17
   H2O + 2-Methylprop-2-enoyl-CoA -> (S)-3-Hydroxyisobutyryl-CoA  (cytosol)

2. 2 Methylprop 2 enoyl CoA  2 Methylbut 2 enoyl CoA, EC 4.2.1.17
   H2O + Trans-2-Methylbut-2-enoyl-CoA <-> (S)-3-Hydroxy-2-methylbutyryl-CoA  (cytosol)

3. 3 hydroxyacyl CoA dehydrogenase  2 Methylacetoacetyl CoA, EC 1.1.1.35
   NAD+ + (S)-3-Hydroxy-2-methylbutyryl-CoA <-> H+ + NADH + 2-Methyl-3-acetoacetyl-CoA  (cytosol)
   Genes: WP_054726907.1

4. 2-Methylacetyl-CoA thiolase, EC 2.3.1.9
   CoA + 2-Methyl-3-acetoacetyl-CoA -> Acetyl-CoA + Propanoyl-CoA  (cytosol)
   Genes: WP_054726910.1

5. 2-oxoisovalerate dehydrogenase (acylating; 3-methyl-2-oxopentanoate), EC 1.2.1.25
   (S)-3-Methyl-2-oxopentanoate + CoA + NAD+ -> CO2 + NADH + 2-Methylbutanoyl-CoA  (cytosol)

Subsystem: Valine, leucine and isoleucine degradation